A KEGG organism pathway
Organism: Diaphorobacter sp. JS3050 (Prokaryotes > Bacteria > Betaproteobacteria > Diaphorobacter)
Genes are placed on KEGG's reference pathway by orthology. The organism may not use every step.
Only part of this genome's gene assignments is listed here.

Interactions and regulation (reference wiring, genes placed by orthology)
* bla inhibits beta-Lactam antibiotics.
* beta-Lactam antibiotics inhibits mrdA and the complex of HND92_01635 [acrB] group (HND92_01635 [acrB], HND92_01665 [acrB], HND92_12695 [acrB], HND92_18285 [acrB]) + HND92_01640 [acrA] group (HND92_01640 [acrA], HND92_01660 [acrA], HND92_12690 [acrA], HND92_18280 [acrA]) + HND92_01340 [oprM] group (HND92_01340 [oprM], HND92_01670 [oprM], HND92_08300 [oprM], HND92_12700 [oprM]).
* beta-Lactam antibiotics indirectly activates HND92_01120 [ampG].
* HND92_01120 [ampG] indirectly activates nagZ.

Genes
* nagZ (HND92_14370): beta-N-acetylhexosaminidase [K01207; EC 3.2.1.52]
* HND92_01640: efflux RND transporter periplasmic adaptor subunit [K03585]
* HND92_01660: efflux RND transporter periplasmic adaptor subunit [K03585]
* HND92_12690: efflux RND transporter periplasmic adaptor subunit [K03585]
* HND92_18280: efflux RND transporter periplasmic adaptor subunit [K03585]
* mrdA (HND92_01230): penicillin-binding protein 2 [K05515; EC 3.4.16.4]
* HND92_01120: AmpG family muropeptide MFS transporter [K08218]
* bla (HND92_08460): beta-lactamase class A [K17836; EC 3.5.2.6]
* HND92_01635: efflux RND transporter permease subunit [K18138]
* HND92_01665: efflux RND transporter permease subunit [K18138]
* HND92_12695: efflux RND transporter permease subunit [K18138]
* HND92_18285: efflux RND transporter permease subunit [K18138]
* HND92_01340: efflux transporter outer membrane subunit [K18139]
* HND92_01670: efflux transporter outer membrane subunit [K18139]
* HND92_08300: efflux transporter outer membrane subunit [K18139]
* HND92_12700: efflux transporter outer membrane subunit [K18139]

Name of this pathway: beta-Lactam resistance - Diaphorobacter sp. JS3050
KEGG pathway dij01501
Class: Human Diseases > Drug resistance: antimicrobial
